Carotenoid biosynthesis in Neisseria gonorrhoeae TCDC-NG08107
Subsystem of 940296.3 (emmamglass/PATHGENN), a genome-scale metabolic model of Neisseria gonorrhoeae TCDC-NG08107. It holds 9 reactions and 5 genes.
The model file names no subsystems; reactions are grouped by the subsystem or pathway that their identifiers have in BiGG, VMH, KEGG or MetaCyc, so a group may be only a fragment of its pathway.
Gene identifiers with a prefix, such as nox:C5F49_05895, appear to be sequence matches in KEGG and can belong to other species.

reaction | equation | compartment | EC | gene rule | PMID
rxn07377_c: rxn07377 | 1'-Hydroxy-gamma-carotene → 1'-Hydroxy-gamma-carotene glucoside | cytosol | - | nox:C5F49_05895 | -
rxn07375_c: rxn07375 | Hydroxychlorobactene → Hydroxychlorobactene glucoside | cytosol | - | nox:C5F49_05895 | -
rxn07470_c: 4,4'-diaponeurosporenoate glucosyltransferase | 4,4'-Diaponeurosporenic acid → Glycosyl-4,4'-diaponeurosporenoate | cytosol | 2.4.1.- | tsh:Tsac_1197 | -
rxn27520_c: Prephytoene-Diphosphate Synthase | 2 Geranylgeranyl diphosphate → PPi + H+ + Prephytoene diphosphate | cytosol | 2.5.1.32, 2.5.1.99 | ngo:NGO0830 or azo:azo1883 | -
rxn28890_c: Prephytoene-Diphosphate Synthase | Prephytoene diphosphate ⇌ 15-cis-Phytoene + PPi + H+ | cytosol | 2.5.1.32 | ngo:NGO0830 or azo:azo1883 | -
rxn16496_c: 15-cis-phytoene:plastoquinone oxidoreductase | 15-cis-Phytoene + Plastoquinone ⇌ (15Z,9'Z)-di-cis-phytofluene + Plastoquinol | cytosol | 1.3.5.5 | sva:SVA_2656 | -
rxn16497_c: 15,9'-dicis-phytofluene:plastoquinone oxidoreductase | Plastoquinone + (15Z,9'Z)-di-cis-phytofluene ⇌ Plastoquinol + (6E,10Z,12E,14E,16Z,18E,20E,22Z,26E)-2,6,10,14,19,23,27,31-octamethyldotriaconta-2,6,10,12,14,16,18,20,22,26,30-undecaene | cytosol | 1.3.5.5 | sva:SVA_2656 | -
rxn28382_c: PSase | Prephytoene diphosphate ⇌ Phytoene + PPi + H+ | cytosol | 2.5.1.32 | ngo:NGO0830 or azo:azo1883 | -
rxn11619_c: 15-Cis-Phytoene:Plastoquinone Oxidoreductase | Phytoene + A ⇌ Phytofluene + AH2 | cytosol | 1.3.5.5 | sva:SVA_2656 | -